AGORA2 Clostridium sordellii ATCC 9714: Arginine and proline metabolism
Organism: Clostridium sordellii ATCC 9714
26 reactions and 65 genes.

1. 1-Pyrroline-4-hydroxy-2-carboxylate aminohydrolase (decyclizing) (1P4H2CBXLAH), EC 3.5.4.22
   1-Pyrroline-4-hydroxy-2-carboxylate + H2O + H+ <-> 2,5-Dioxopentanoate + Ammonium  (cytosol)
   Genes: g.209151.CDS.4018 or g.209151.CDS.4691 or g.209151.CDS.4881

2. 5-Aminopentanoate:lipoate oxidoreductase (cyclizing) (5APTLPO), EC 1.4.1.12, 1.21.4.1
   5-Aminopentanoate + Lipoate <-> dihydrolipoate + H+ + D-proline  (cytosol)
   Genes: (g.209151.CDS.5623 or g.209151.CDS.5556 or g.209151.CDS.5771) or (g.209151.CDS.5724 or g.209151.CDS.5385 or g.209151.CDS.5338 or g.209151.CDS.5242) or (g.209151.CDS.5385 or g.209151.CDS.5724 or g.209151.CDS.5338 or g.209151.CDS.5242)

3. proline racemase (PROLR), EC 5.1.1.4
   L-proline <-> D-proline  (cytosol)
   Genes: g.209151.CDS.5064

4. Adenosylmethionine Decarboxylase (ADMDCr), EC 4.1.1.50
   S-Adenosyl-L-methionine + H+ <-> S-Adenosylmethioninamine + CO2  (cytosol)
   Genes: g.209151.CDS.4276

5. amidase (AMID), EC 3.5.1.4
   4-Guanidinobutanamide + H2O -> 4-Guanidinobutanoate + Ammonium  (cytosol)
   Genes: g.209151.CDS.2135 or g.209151.CDS.2717

6. amidase (AMID2), EC 3.5.1.4
   H2O + 2-Phenylacetamide -> Ammonium + phenylacetate  (cytosol)
   Genes: g.209151.CDS.2135 or g.209151.CDS.2717

7. amidase (AMID4), EC 3.5.1.4
   Acetamide + H2O -> Acetate + Ammonium  (cytosol)
   Genes: g.209151.CDS.2717 or g.209151.CDS.2135

8. amidase (AMID5), EC 3.5.1.4
   Acrylamide + H2O -> acrylate + Ammonium  (cytosol)
   Genes: g.209151.CDS.2135 or g.209151.CDS.2717

9. Arginine deiminase (ARGDA), EC 3.5.3.6
   L-arginine + H2O -> L-citrulline + Ammonium  (cytosol)
   Genes: (g.209151.CDS.3246 or g.209151.CDS.4478 or g.209151.CDS.4083 or g.209151.CDS.3292 or g.209151.CDS.4617) or (g.209151.CDS.3292 or g.209151.CDS.4617 or g.209151.CDS.4083 or g.209151.CDS.4478 or g.209151.CDS.3246)

10. arginine decarboxylase (ARGDC), EC 4.1.1.19
   L-arginine + H+ -> agmatinium(2+) + CO2  (cytosol)
   Genes: g.209151.CDS.4998 or g.209151.CDS.4379 or g.209151.CDS.4511 or g.209151.CDS.5344

11. agmatinase (AGMT), EC 3.5.3.11
   agmatinium(2+) + H2O -> Putrescine + Urea  (cytosol)
   Genes: g.209151.CDS.4639

12. urease (UREA), EC 3.5.1.5
   H2O + 2 H+ + Urea -> CO2 + 2 Ammonium  (cytosol)
   Genes: (g.209151.CDS.4977 and g.209151.CDS.5248 and (g.209151.CDS.5077 or g.209151.CDS.5148 or g.209151.CDS.5499 or g.209151.CDS.5420)) or (g.209151.CDS.5251 and unknown gene and g.209151.CDS.5593 and g.209151.CDS.4925)

13. Carbamate kinase (CBMKr), EC 2.7.2.2
   ATP + CO2 + Ammonium <-> ADP + Carbamoyl phosphate + 2 H+  (cytosol)
   Genes: g.209151.CDS.3063 or g.209151.CDS.3215 or g.209151.CDS.4806

14. L-Erythro-4-Hydroxyglutamate:2-Oxoglutarate Aminotransferase (EHGLAT), EC 2.6.1.1
   2-Oxoglutarate + erythro-4-hydroxy-L-glutamate(1-) -> 4-hydroxy-2-oxoglutarate(2-) + L-glutamate  (cytosol)
   Genes: g.209151.CDS.179 or g.209151.CDS.2961 or g.209151.CDS.99 or g.209151.CDS.124 or g.209151.CDS.3271 or g.209151.CDS.3127 or g.209151.CDS.3787 or g.209151.CDS.5198 or g.209151.CDS.941 or g.209151.CDS.4840 or g.209151.CDS.5309 or g.209151.CDS.235 or g.209151.CDS.1854 or g.209151.CDS.1761 or g.209151.CDS.4648 or g.209151.CDS.2985

15. 2-dehydro-3-deoxy-phosphogluconate aldolase (DDPGA), EC 4.1.2.14
   4-hydroxy-2-oxoglutarate(2-) <-> glyoxylate + Pyruvate  (cytosol)
   Genes: ((g.209151.CDS.4947 or g.209151.CDS.4984) and (g.209151.CDS.4984 or g.209151.CDS.4947)) or (g.209151.CDS.4947 or g.209151.CDS.4984)

16. gamma-glutamyl-gamma aminobutyric acid dehydrogenase (GGGABADr), EC 1.2.1.-
   gamma-glutamyl-gamma-butyraldehyde + H2O + NADP+ <-> gamma-glutamyl-gamma aminobutyric acid + 2 H+ + NADPH  (cytosol)
   Genes: g.209151.CDS.2806 or g.209151.CDS.2838

17. Gamma-glutamyl-gamma aminobutyric acid dehydrogenase, NAD (GGGABARr), EC 1.2.1.-
   gamma-glutamyl-gamma-butyraldehyde + H2O + NAD+ <-> gamma-glutamyl-gamma aminobutyric acid + 2 H+ + NADH  (cytosol)
   Genes: g.209151.CDS.2838 or g.209151.CDS.2806

18. methylthioadenosine nucleosidase (MTAN), EC 3.2.2.16
   5-Methylthioadenosine + H2O -> 5-Methylthio-D-ribose + Adenine  (cytosol)
   Genes: (g.209151.CDS.2820 or g.209151.CDS.1631 or g.209151.CDS.1274 or g.209151.CDS.2346) and (g.209151.CDS.2820 or g.209151.CDS.2346 or g.209151.CDS.1274 or g.209151.CDS.1631)

19. ornithine cyclodeaminase (ORNCD), EC 4.3.1.12
   Ornithine -> Ammonium + L-proline  (cytosol)
   Genes: g.209151.CDS.4879 or g.209151.CDS.4791

20. L-ProlineNADP+ 5-oxidoreductase (P5CRyr), EC 1.5.1.2
   NADP+ + L-proline <-> 1-Pyrroline-5-carboxylate + 2 H+ + NADPH  (cytosol)
   Genes: g.209151.CDS.4350 or g.209151.CDS.4517

21. L-ProlineNAD+ 5-Oxidoreductase (PRO1x), EC 1.5.1.2, 1.5.99.8
   NAD+ + L-proline -> 1-Pyrroline-5-carboxylate + 2 H+ + NADH  (cytosol)
   Genes: g.209151.CDS.4350 or g.209151.CDS.4517

22. Proline Dehydrogenase (PROD2), EC 1.5.-.-, 1.5.99.8
   FAD + L-proline -> 1-Pyrroline-5-carboxylate + FADH2 + H+  (cytosol)

23. Proline dehydrogenase (trans-4-Hydroxy-L-proline) (PROD3), EC 1.5.99.8
   trans-4-hydroxy-L-proline + FAD <-> L-1-Pyrroline-3-hydroxy-5-carboxylate + FADH2 + H+  (cytosol)

24. Succinylarginine dihydrolase (SADH), EC 2.6.1.69
   2 H2O + 2 H+ + N2-Succinyl-L-arginine -> CO2 + 2 Ammonium + N2-Succinyl-L-ornithine  (cytosol)
   Genes: g.209151.CDS.4478 or g.209151.CDS.3246 or g.209151.CDS.3292 or g.209151.CDS.4617 or g.209151.CDS.4083

25. Spermidine acetyltransferase (SPMDAT1), EC 2.3.1.57
   Acetyl-CoA + Spermidine -> N(1)-acetylspermidinium(2+) + CoA + H+  (cytosol)
   Genes: g.209151.CDS.3277

26. Spermidine acetyltransferase (N8) (SPMDAT2), EC 2.3.1.57, 2.6.1.29
   Acetyl-CoA + Spermidine -> CoA + H+ + N(8)-acetylspermidinium(2+)  (cytosol)
   Genes: g.209151.CDS.3277

Genes: g.209151.CDS.4018, g.209151.CDS.4691, g.209151.CDS.4881, g.209151.CDS.5623, g.209151.CDS.5556, g.209151.CDS.5771, g.209151.CDS.5724, g.209151.CDS.5385, g.209151.CDS.5338, g.209151.CDS.5242, g.209151.CDS.4276, g.209151.CDS.4639, g.209151.CDS.2135, g.209151.CDS.2717, g.209151.CDS.3246, g.209151.CDS.4478, g.209151.CDS.4083, g.209151.CDS.3292, g.209151.CDS.4617, g.209151.CDS.4998, g.209151.CDS.4379, g.209151.CDS.4511, g.209151.CDS.5344, g.209151.CDS.3063, g.209151.CDS.3215, g.209151.CDS.4806, g.209151.CDS.4947, g.209151.CDS.4984, g.209151.CDS.179, g.209151.CDS.2961, g.209151.CDS.99, g.209151.CDS.124, g.209151.CDS.3271, g.209151.CDS.3127, g.209151.CDS.3787, g.209151.CDS.5198, g.209151.CDS.941, g.209151.CDS.4840, g.209151.CDS.5309, g.209151.CDS.235, g.209151.CDS.1854, g.209151.CDS.1761, g.209151.CDS.4648, g.209151.CDS.2985, g.209151.CDS.2806, g.209151.CDS.2838, g.209151.CDS.2820, g.209151.CDS.1631, g.209151.CDS.1274, g.209151.CDS.2346, g.209151.CDS.4879, g.209151.CDS.4791, g.209151.CDS.4350, g.209151.CDS.4517, g.209151.CDS.5064, g.209151.CDS.3277, g.209151.CDS.4977, g.209151.CDS.5248, g.209151.CDS.5077, g.209151.CDS.5148, g.209151.CDS.5499, g.209151.CDS.5420, g.209151.CDS.5251, g.209151.CDS.5593, g.209151.CDS.4925